ModelinRefCondition_g3p (SystemsBioinformatics/cbmpy): Carotenoid biosynthesis
Organism: an organism or community that the file does not name
13 reactions.
The model file names no subsystems; reactions are grouped by the subsystem or pathway that their identifiers have in BiGG, VMH, KEGG or MetaCyc, so a group may be only a fragment of its pathway.

- 2 Geranylgeranyl diphosphate -> Diphosphate + Prephytoene diphosphate in the cytosol. Geranylgeranyl-diphosphate_geranylgeranyl-diphosphate geranylgeranyltransferase (EC 2.5.1.32, 2.5.1.99), no gene assigned.
- Prephytoene diphosphate -> Diphosphate + Phytoene in the cytosol. prephytoene diphosphate_geranylgeranyl-diphosphategeranylgeranyltransferase, no gene assigned.
- NAD+ + Phytoene -> H+ + NADH + Phytofluene in the cytosol. Phytoene dehydrogenase, no gene assigned.
- NADP+ + Phytofluene -> H+ + NADPH + zeta-Carotene in the cytosol. Phytofluene dehydrogenase(2), no gene assigned.
- H+ + O2 + NADPH + zeta-Carotene -> 2 H2O + NADP+ + Neurosporene in the cytosol. zeta-carotene desaturase, no gene assigned.
- H+ + O2 + NADPH + Neurosporene -> 2 H2O + NADP+ + Lycopene in the cytosol. zeta-carotene desaturase(2), no gene assigned.
- Lycopene -> gamma-Carotene in the cytosol. Lycopene cyclase (EC 5.5.1.19), no gene assigned.
- gamma-Carotene -> beta-Carotene in the cytosol. gamma carotene bcyclase (EC 5.5.1.19), no gene assigned.
- O2 + beta-Carotene -> H2O + Echinenone in the cytosol. beta-carotene ketolase (EC 1.13.99, 1.14.99), no gene assigned.
- H+ + O2 + NADPH + beta-Carotene -> H2O + NADP+ + beta-Cryptoxanthin in the cytosol. beta-carotene hydroxylase, no gene assigned.
- H+ + O2 + NADPH + beta-Cryptoxanthin -> H2O + NADP+ + Zeaxanthin in the cytosol. beta-carotene hydroxylase, no gene assigned.
- NAD+ + Phytofluene -> H+ + NADH + zeta-Carotene in the cytosol. Phytofluene dehydrogenase, no gene assigned.
- NADP+ + Phytoene -> H+ + NADPH + Phytofluene in the cytosol. Phytoene dehydrogenase(2), no gene assigned.